Primary bile acid biosynthesis in Ligilactobacillus salivarius
Subsystem of Lactobacillus salivarius strain JCM 1045 (Tjmoutinho/Lactobacillus), a genome-scale metabolic model of Ligilactobacillus salivarius. It holds 8 reactions and 4 genes.
The model file names no subsystems; reactions are grouped by the subsystem or pathway that their identifiers have in BiGG, VMH, KEGG or MetaCyc, so a group may be only a fragment of its pathway.

- H2O + Taurochenodeoxycholate ⇌ Taurine + Chenodiol in the cytosol. chenodeoxycholoyltaurine amidohydrolase (EC 3.5.1.24, 3.5.1.74), encoded by 1624__SBML_DOT4SBML_DOT__peg_._526 or 1624__SBML_DOT4SBML_DOT__peg_._922.
- H2O + Taurocholate ⇌ Taurine + Cholate in the cytosol. Taurocholate amidohydrolase (EC 3.5.1.24), encoded by 1624__SBML_DOT4SBML_DOT__peg_._526 or 1624__SBML_DOT4SBML_DOT__peg_._922.
- H2O + Glycocholate ⇌ Glycine + Cholate in the cytosol. Glycocholate amidohydrolase (EC 3.5.1.24), encoded by 1624__SBML_DOT4SBML_DOT__peg_._526 or 1624__SBML_DOT4SBML_DOT__peg_._922.
- H2O + Glycochenodeoxycholate ⇌ Glycine + Chenodiol in the cytosol. Glycochenodeoxycholate amidohydrolase (EC 3.5.1.24), encoded by 1624__SBML_DOT4SBML_DOT__peg_._526 or 1624__SBML_DOT4SBML_DOT__peg_._922.
- Propionyl-CoA + Choloyl-CoA ⇌ CoA + 3alpha,7alpha,12alpha-Trihydroxy-5beta-24-oxocholestanoyl-CoA in the cytosol. 3alpha,7alpha,12alpha-trihydroxy-5beta-cholanoyl-CoA:propanoyl-CoA C-acyltransferase (EC 2.3.1.176), encoded by 1624__SBML_DOT4SBML_DOT__peg_._919.
- NAD + 3alpha,7alpha,12alpha,24-Tetrahydroxy-5beta-cholestanoyl-CoA ⇌ NADH + H+ + 3alpha,7alpha,12alpha-Trihydroxy-5beta-24-oxocholestanoyl-CoA in the cytosol. 3alpha,7alpha,12alpha,24-tetrahydroxy-5beta-cholestanoyl-CoA:NAD+ oxidoreductase (EC 1.1.1.35), encoded by 1624__SBML_DOT4SBML_DOT__peg_._1738.
- NAD + 3alpha,7alpha,24-Trihydroxy-5beta-cholestanoyl-CoA ⇌ NADH + H+ + 3alpha,7alpha-Dihydroxy-5beta-24-oxocholestanoyl-CoA in the cytosol. 3alpha,7alpha,24-trihydroxy-5beta-cholestanoyl-CoA:NAD+ oxidoreductase (EC 1.1.1.35), encoded by 1624__SBML_DOT4SBML_DOT__peg_._1738.
- Propionyl-CoA + Chenodeoxycholoyl-CoA ⇌ CoA + 3alpha,7alpha-Dihydroxy-5beta-24-oxocholestanoyl-CoA in the cytosol. Propanoyl-CoA:acetyl-CoA C-acyltransferase (EC 2.3.1.176), encoded by 1624__SBML_DOT4SBML_DOT__peg_._919.

Genes: 1624__SBML_DOT4SBML_DOT__peg_._526, 1624__SBML_DOT4SBML_DOT__peg_._922, 1624__SBML_DOT4SBML_DOT__peg_._919, 1624__SBML_DOT4SBML_DOT__peg_._1738